diacylglycerol biosynthesis (PUFA enrichment in oilseed) in Serinicoccus marinus
Subsystem of Serinicoccus-marinus (paromita98/RECONSTRUCTION-OF-GENOME-SCALE-METABOLIC-MODEL), a genome-scale metabolic model of Serinicoccus marinus. It holds 4 reactions.

- CDPcholine + 1,2-Diacyl-sn-glycerol → H+ + CMP + Lecithin in the cytosol. CDP-choline:1,2-diacyl-sn-glycerol cholinephosphotransferase (EC 2.7.8.2, 2.7.8.16), no gene assigned.
- CDPcholine + 1-Alkyl-2-acetyl-sn-glycerol ⇌ H+ + CMP + 2-Acetyl-1-alkyl-sn-glycero-3-phosphocholine in the cytosol. CDP-choline:1-alkyl-2-acetylglycerol cholinephosphotransferase (EC 2.7.8.2, 2.7.8.16), no gene assigned.
- CMP-2-trimethylaminoethylphosphonate + 1,2-Diacyl-sn-glycerol ⇌ H+ + CMP + Diacylglyceryl-2-trimethylaminoethylphosphonate in the cytosol. CMP-N-trimethyl-2-aminoethylphosphonate:1,2-diacylglycerol cholinephosphotransferase (EC 2.7.8.2, 2.7.8.16), no gene assigned.
- CDPcholine + 1-Alkyl-2-acylglycerol ⇌ H+ + CMP + 1-Radyl-2-acyl-sn-glycero-3-phosphocholine in the cytosol. rxn07266 (EC 2.7.8.2, 2.7.8.16), no gene assigned.